AGORA2 Anaerococcus prevotii DSM 20548: Vitamin B6 metabolism
Organism: Anaerococcus prevotii DSM 20548
4 reactions and 3 genes.

1. Pyridoxine biosynthesis glutamine amidotransferase (PLPS), EC 2.4.2.-
   Glyceraldehyde 3-phosphate + L-glutamine + D-ribulose 5-phosphate(2-) → L-glutamate + 3 H2O + H+ + phosphate + Pyridoxal 5-phosphate  (cytosol)
   Genes: g.2043.peg.709

2. Pyridoxamine Kinase (PYDAMK), EC 2.7.1.35
   ATP + Pyridoxamine → ADP + H+ + Pyridoxamine 5-phosphate  (cytosol)
   Genes: g.2043.peg.1331

3. Pyridoxal Kinase (PYDXK), EC 2.7.1.35
   ATP + Pyridoxal → ADP + H+ + Pyridoxal 5-phosphate  (cytosol)
   Genes: 525919.6.542_11.peg

4. Pyridoxine Kinase (PYDXNK), EC 2.7.1.35
   ATP + Pyridoxine → ADP + H+ + Pyridoxine 5-phosphate  (cytosol)
   Genes: g.2043.peg.1331